Histidine metabolism in Homo sapiens
Subsystem of blankName (saracardoso/Metabolic_Models), a genome-scale metabolic model of Homo sapiens. It holds 15 reactions and 45 genes.

1. MAR04658, EC 2.1.2.5
   5-formiminotetrahydrofolate + glutamate -> H+ + N-formimino-L-glutamate + THF  (cytosol)
   Genes: FTCD
   Evidence: PMID 10773664, 13672973, 14697341, 15272307, 7050870, 9677387
   KEGG R02287; MetaNetX MNXR100281 Closed in the default model.

2. Formation of homocarnosine, EC 6.3.2.11
   4-aminobutyrate + ATP + histidine -> AMP + H+ + homocarnosine + PPi  (cytosol)
   Genes: CARNS1
   Evidence: PMID 448355, 487087
   KEGG R01991; MetaNetX MNXR105344 Closed in the default model.

3. Hydrolysis of homocarnosine, EC 3.4.13.18, 3.4.13.20
   H2O + homocarnosine -> 4-aminobutyrate + histidine  (cytosol)
   Genes: CNDP2 or CNDP1
   Evidence: PMID 2334521, 4026801
   KEGG R01992; MetaNetX MNXR95133 Closed in the default model.

4. MAR04428, EC 4.1.1.22, 4.1.1.28
   H+ + histidine -> CO2 + histamine  (cytosol)
   Genes: DDC or HDC
   Evidence: PMID 11513473, 6778871
   KEGG R01167; MetaNetX MNXR100581

5. MAR04429, EC 2.1.1.8
   histamine + SAM -> H+ + N-methylhistamine + SAH  (cytosol)
   Genes: HNMT
   Rhea 19302, 19301; KEGG R02155; MetaNetX MNXR104271

6. MAR04430, EC 1.4.3.4
   H2O + N-methylhistamine + O2 -> H+ + H2O2 + methylimidazole-acetaldehyde + NH3  (cytosol)
   Genes: AOC1 or MAOB or AOC3 or AOC2 or MAOA
   KEGG R04674; MetaNetX MNXR101554, MNXR109037

7. MAR04431, EC 1.2.1.5
   H2O + methylimidazole-acetaldehyde + NAD+ -> 2 H+ + methylimidazoleacetic acid + NADH  (cytosol)
   Genes: ALDH3B1 or ALDH3A1 or ALDH3B2 or ALDH1A3
   KEGG R04996; MetaNetX MNXR101326, MNXR109276

8. MAR08783, EC 1.4.3.6, 1.4.3.21, 1.4.3.22
   H2O + histamine + O2 -> H+ + H2O2 + imidazole-4-acetaldehyde + NH3  (cytosol)
   Genes: AOC1 or AOC3 or AOC2
   KEGG R02150; MetaNetX MNXR95850

9. MAR08784, EC 1.2.1.3
   H2O + imidazole-4-acetaldehyde + NAD+ -> 2 H+ + imidazole-4-acetate + NADH  (cytosol)
   Genes: ALDH3A2 or ALDH2 or ALDH1B1 or ALDH9A1 or ALDH7A1
   Rhea 31060, 31059; KEGG R04065; MetaNetX MNXR95745

10. MAR04437, EC 4.3.1.3
   histidine -> H+ + NH3 + urocanate  (cytosol)
   Genes: HAL
   Evidence: PMID 9432011
   Rhea 21233, 21232; KEGG R01168; MetaNetX MNXR100639

11. MAR04712, EC 4.2.1.49
   H2O + urocanate -> 4-imidazolone-5-propanoate  (cytosol)
   Genes: UROC1
   Evidence: PMID 14702039
   KEGG R02914; MetaNetX MNXR105150 Closed in the default model.

12. MAR04660, EC 3.5.2.7
   4-imidazolone-5-propanoate + H2O -> H+ + N-formimino-L-glutamate  (cytosol)
   Genes: AMDHD1
   Evidence: PMID 13739526, 13914653
   KEGG R02288; MetaNetX MNXR100896 Closed in the default model.

13. Formation of Methyl-Histidine, EC 2.1.1.-
   histidine + SAM <-> H+ + SAH + 3-Methylhistidine  (cytosol)
   Evidence: PMID 21962087

14. MAR05338, EC 2.3.1.199
   acetyl-CoA + S-[2-carboxy-1-(1H-imidazol-4-yl)ethyl]-L-cysteine -> CoA + H+ + N-acetyl-S-[2-carboxy-1-(1H-imidazol-4-yl)ethyl]-L-cysteine  (cytosol)
   Genes: ELOVL5 or ELOVL1 or ELOVL4 or ELOVL3 or ELOVL7 or ELOVL6 or ELOVL2
   Evidence: PMID 8898873, 11669511
   MetaNetX MNXR103988 Closed in the default model.

15. MAR05339, EC 3.5.1.-
   H2O + N-acetyl-S-[2-carboxy-1-(1H-imidazol-4-yl)ethyl]-L-cysteine -> acetate + S-[2-carboxy-1-(1H-imidazol-4-yl)ethyl]-L-cysteine  (cytosol)
   Genes: SIRT2 or SIRT6 or ACER3 or SIRT1 or SIRT5 or OARD1 or ACY3 or MACROD1 or NAAA or SIRT3 or NTAQ1 or NTAN1 or MACROD2 or SIRT7
   Evidence: PMID 11669511, 8898873 Closed in the default model.

Genes: CARNS1, CNDP2, CNDP1, DDC, HDC, HNMT, AOC1, MAOB, AOC3, AOC2, MAOA, ALDH3B1, ALDH3A1, ALDH3B2, ALDH1A3, HAL, FTCD, AMDHD1, UROC1, ELOVL5, ELOVL1, ELOVL4, ELOVL3, ELOVL7, ELOVL6, ELOVL2, SIRT2, SIRT6, ACER3, SIRT1, SIRT5, OARD1, ACY3, MACROD1, NAAA, SIRT3, NTAQ1, NTAN1, MACROD2, SIRT7, ALDH3A2, ALDH2, ALDH1B1, ALDH9A1, ALDH7A1